Alanine, aspartate and glutamate metabolism in Acinetobacter pittii PHEA-2
Subsystem of KBase model GCF_000191145.1, a genome-scale metabolic model of Acinetobacter pittii PHEA-2. It holds 15 reactions and 20 genes.
The model file names no subsystems; reactions are grouped by the subsystem or pathway that their identifiers have in BiGG, VMH, KEGG or MetaCyc, so a group may be only a fragment of its pathway.

reaction | equation | compartment | EC | gene rule | PMID
rxn00503_c0: (S)-1-pyrroline-5-carboxylate:NAD+ oxidoreductase | 2 H2O + NAD + 1-Pyrroline-5-carboxylate ⇌ NADH + L-Glutamate + H+ | cytosol | 1.5.1.12 | putA | -
rxn00555_c0: L-glutamine:D-fructose-6-phosphate isomerase (deaminating) | L-Glutamine + D-fructose-6-phosphate ⇌ L-Glutamate + D-Glucosamine phosphate | cytosol | 2.6.1.16 | glmS | -
rxn00182_c0: L-Glutamate:NAD+ oxidoreductase (deaminating) | H2O + NAD + L-Glutamate ⇌ NADH + NH3 + 2-Oxoglutarate + H+ | cytosol | 1.4.1.2, 1.4.1.3, 1.4.1.4 | gdhA | -
rxn01204_c0: 4-Aminobutanoate:2-oxoglutarate aminotransferase | 2-Oxoglutarate + GABA ⇌ L-Glutamate + 4-Oxobutanoate | cytosol | 2.6.1.19 | gabT | -
rxn00187_c0: L-Glutamate:ammonia ligase (ADP-forming) | ATP + NH3 + L-Glutamate → ADP + Phosphate + L-Glutamine + H+ | cytosol | 6.3.1.2 | glnA | -
rxn00189_c0: L-Glutamine amidohydrolase | H2O + L-Glutamine → NH3 + L-Glutamate | cytosol | 3.5.1.2, 3.5.1.38, 6.3.5.4 | glsA or nadE2 | -
rxn00184_c0: L-Glutamate:NADP+ oxidoreductase (deaminating) | H2O + NADP + L-Glutamate ⇌ NADPH + NH3 + 2-Oxoglutarate + H+ | cytosol | 1.4.1.3, 1.4.1.4 | gdhA and gdhA | -
rxn00260_c0: L-Aspartate:2-oxoglutarate aminotransferase | 2-Oxoglutarate + L-Aspartate ⇌ L-Glutamate + Oxaloacetate | cytosol | 2.6.1.1 | aspC and BDGL_000849 and mocR and mocR and ybdL and mocR and ydcR | -
rxn00085_c0: L-Glutamate:NADP+ oxidoreductase (transaminating) | NADP + 2 L-Glutamate ⇌ NADPH + 2-Oxoglutarate + L-Glutamine + H+ | cytosol | 1.4.1.13 | gltD and gltB | -
rxn00416_c0: L-aspartate:L-glutamine amido-ligase (AMP-forming) | H2O + ATP + L-Aspartate + L-Glutamine → PPi + AMP + L-Glutamate + 2 H+ + L-Asparagine | cytosol | 6.3.5.4 | - | -
rxn00342_c0: L-Asparagine amidohydrolase | H2O + L-Asparagine → NH3 + L-Aspartate | cytosol | 3.5.1.1, 3.5.1.38 | ansA and aspQ | -
rxn00262_c0: L-Aspartic acid:oxygen oxidoreductase (deaminating) | H2O + O2 + L-Aspartate → NH3 + H2O2 + Oxaloacetate | cytosol | 1.4.3.16, 1.4.3.2 | nadB | -
rxn01434_c0: L-Citrulline:L-aspartate ligase (AMP-forming) | ATP + L-Aspartate + Citrulline ⇌ PPi + AMP + 2 H+ + L-Argininosuccinate | cytosol | 6.3.4.5 | argG | -
rxn00802_c0: 2-(Nomega-L-arginino)succinate arginine-lyase (fumarate-forming) | L-Argininosuccinate ⇌ L-Arginine + Fumarate | cytosol | 4.3.2.1 | argH | -
rxn00347_c0: L-Aspartate ammonia-lyase | L-Aspartate ⇌ NH3 + Fumarate | cytosol | 3.5.1.38, 4.3.1.1 | aspA | -

Genes: nadB, argH, glmS, putA, gdhA, gabT, glnA, glsA, nadE2, aspC, BDGL_000849, mocR, ybdL, ydcR, argG, gltD, gltB, ansA, aspQ, aspA